# Biosynthesis of amino acids - Diprion similis
KEGG pathway dsm01230
Organism: Diprion similis (Eukaryotes > Animals > Insects > Hymenoptera)
Genes are placed on KEGG's reference pathway by orthology. The organism may not use every step.
Class: Pathway map

[Glycolysis, core module involving three-carbon compounds (module M00002, complete in this genome)]
1. Glycerone phosphate <=> D-Glyceraldehyde 3-phosphate. D-Glyceraldehyde 3-phosphate <=> Glycerone phosphate (R01015, EC 5.3.1.1). Catalysed by triosephosphate isomerase (TIM): Tpi (124409769).
2. D-Glyceraldehyde 3-phosphate <=> 3-Phospho-D-glyceroyl phosphate. D-Glyceraldehyde 3-phosphate + Orthophosphate + NAD+ <=> 3-Phospho-D-glyceroyl phosphate + NADH + H+ (R01061, EC 1.2.1.12). Catalysed by glyceraldehyde 3-phosphate dehydrogenase (phosphorylating): 124411677, 124412322.
3. 3-Phospho-D-glyceroyl phosphate <=> 3-Phospho-D-glycerate. ATP + 3-Phospho-D-glycerate <=> ADP + 3-Phospho-D-glyceroyl phosphate (R01512, EC 2.7.2.3). Catalysed by phosphoglycerate kinase: Pgk (124410100).
4. 3-Phospho-D-glycerate <=> 2-Phospho-D-glycerate. 2-Phospho-D-glycerate <=> 3-Phospho-D-glycerate (R01518, EC 5.4.2.11). Catalysed by 2,3-bisphosphoglycerate-dependent phosphoglycerate mutase: Pglym78 (124413028).
5. 2-Phospho-D-glycerate <=> Phosphoenolpyruvate. 2-Phospho-D-glycerate <=> Phosphoenolpyruvate + H2O (R00658, EC 4.2.1.11). Catalysed by enolase 1/2/3: 124404825, Eno (124406054).
6. Phosphoenolpyruvate => Pyruvate. ATP + Pyruvate <=> ADP + Phosphoenolpyruvate (R00200, EC 2.7.1.40). Catalysed by pyruvate kinase: 124405615, 124409129.

[Pentose phosphate pathway, non-oxidative phase, fructose-6P => ribose-5P (module M00007, complete in this genome)]
1. D-Fructose 6-phosphate + D-Glyceraldehyde 3-phosphate <=> D-Erythrose 4-phosphate + D-Xylulose 5-phosphate (R01067, EC 2.2.1.1). Catalysed by transketolase: 124410844.
2. D-Erythrose 4-phosphate + D-Fructose 6-phosphate <=> Sedoheptulose 7-phosphate + D-Glyceraldehyde 3-phosphate. Sedoheptulose 7-phosphate + D-Glyceraldehyde 3-phosphate <=> D-Erythrose 4-phosphate + D-Fructose 6-phosphate (R08575, EC 2.2.1.2). Catalysed by transaldolase: Taldo (124412688).
3. Sedoheptulose 7-phosphate + D-Glyceraldehyde 3-phosphate <=> D-Ribose 5-phosphate + D-Xylulose 5-phosphate (R01641, EC 2.2.1.1). Catalysed by transketolase: 124410844.
4. D-Xylulose 5-phosphate <=> D-Ribulose 5-phosphate. D-Ribulose 5-phosphate <=> D-Xylulose 5-phosphate (R01529, EC 5.1.3.1). Catalysed by ribulose-phosphate 3-epimerase: Rpe (124406965).
5. D-Ribulose 5-phosphate <=> D-Ribose 5-phosphate. D-Ribose 5-phosphate <=> D-Ribulose 5-phosphate (R01056, EC 5.3.1.6). Catalysed by ribose 5-phosphate isomerase A: Rpi (124407498), 124409055.

[Citrate cycle, first carbon oxidation, oxaloacetate => 2-oxoglutarate (module M00010, complete in this genome)]
1. Oxaloacetate + Acetyl-CoA => Citrate. Citrate + CoA <=> Acetyl-CoA + H2O + Oxaloacetate (R00351, EC 2.3.3.1). Catalysed by citrate synthase: 124406524, kdn (124409844).
2. Citrate => Isocitrate. Citrate <=> cis-Aconitate + H2O (R01325, EC 4.2.1.3). Catalysed by aconitate hydratase: mAcon1 (124406120), 124412842. Then: Isocitrate <=> cis-Aconitate + H2O (R01900, EC 4.2.1.3). Catalysed by aconitate hydratase: mAcon1, 124412842. Alternatively: Citrate <=> Isocitrate (R01324, EC 4.2.1.3). Catalysed by aconitate hydratase: mAcon1, 124412842.
3. Isocitrate => 2-Oxoglutarate. Isocitrate + NADP+ <=> Oxalosuccinate + NADPH + H+ (R01899, EC 1.1.1.42). Catalysed by isocitrate dehydrogenase: Idh (124411044). Then: Oxalosuccinate <=> 2-Oxoglutarate + CO2 (R00268, EC 1.1.1.42). Catalysed by isocitrate dehydrogenase: Idh. Alternatively: Isocitrate + NADP+ <=> 2-Oxoglutarate + CO2 + NADPH + H+ (R00267, EC 1.1.1.42). Catalysed by isocitrate dehydrogenase: Idh. Alternatively: Isocitrate + NAD+ <=> 2-Oxoglutarate + CO2 + NADH + H+ (R00709, EC 1.1.1.41). Catalysed by isocitrate dehydrogenase (NAD+): Idh3g (124404827), Idh3b (124405521), Idh3a (124413062).

[Proline biosynthesis, glutamate => proline (module M00015, complete in this genome)]
1. L-Glutamate => L-Glutamyl 5-phosphate. ATP + L-Glutamate <=> ADP + L-Glutamyl 5-phosphate (R00239, EC 2.7.2.11). Catalysed by delta-1-pyrroline-5-carboxylate synthetase: P5CS (124412992).
2. L-Glutamyl 5-phosphate => L-Glutamate 5-semialdehyde. L-Glutamate 5-semialdehyde + Orthophosphate + NADP+ <=> L-Glutamyl 5-phosphate + NADPH + H+ (R03313, EC 1.2.1.41). Catalysed by delta-1-pyrroline-5-carboxylate synthetase: P5CS.
3. L-Glutamate 5-semialdehyde => (S)-1-Pyrroline-5-carboxylate. L-Glutamate 5-semialdehyde <=> (S)-1-Pyrroline-5-carboxylate + H2O (R03314). Non-enzymatic.
4. (S)-1-Pyrroline-5-carboxylate => L-Proline. L-Proline + NADP+ <=> (S)-1-Pyrroline-5-carboxylate + NADPH + H+ (R01251, EC 1.5.1.2). Catalysed by pyrroline-5-carboxylate reductase: 124408018, 124411314.

[Cysteine biosynthesis, homocysteine + serine => cysteine (module M00338, complete in this genome)]
1. L-Serine + L-Homocysteine => L-Cystathionine. L-Serine + L-Homocysteine <=> L-Cystathionine + H2O (R01290, EC 4.2.1.22). Catalysed by cystathionine beta-synthase: Cbs (124405834).
2. L-Cystathionine => L-Cysteine. L-Cystathionine + H2O <=> L-Cysteine + Ammonia + 2-Oxobutanoate (R01001, EC 4.4.1.1). Catalysed by cystathionine gamma-lyase: Cth (124408430).

[Serine biosynthesis, glycerate-3P => serine (module M00020, partly present)]
1. 3-Phospho-D-glycerate <=> 3-Phosphonooxypyruvate. 3-Phospho-D-glycerate + NAD+ <=> 3-Phosphonooxypyruvate + NADH + H+ (R01513, EC 1.1.1.95). Catalysed by D-3-phosphoglycerate dehydrogenase / 2-oxoglutarate reductase: 124408673.
2. 3-Phosphonooxypyruvate <=> O-Phospho-L-serine. O-Phospho-L-serine + 2-Oxoglutarate <=> 3-Phosphonooxypyruvate + L-Glutamate (R04173, EC 2.6.1.52). Catalysed by phosphoserine aminotransferase: 124405629.
3. O-Phospho-L-serine => L-Serine. Reaction R00582. No gene is listed for this step.

[Further reactions]
3-Methyl-2-oxobutanoic acid <=> L-Valine. L-Valine + 2-Oxoglutarate <=> 3-Methyl-2-oxobutanoic acid + L-Glutamate (R01214, EC 2.6.1.42). Catalysed by branched-chain amino acid aminotransferase: Bcat (124412668).
(S)-3-Methyl-2-oxopentanoic acid <=> L-Isoleucine. L-Isoleucine + 2-Oxoglutarate <=> (S)-3-Methyl-2-oxopentanoic acid + L-Glutamate (R02199, EC 2.6.1.42). Catalysed by branched-chain amino acid aminotransferase: Bcat.
L-Threonine => 2-Oxobutanoate. L-Threonine <=> 2-Oxobutanoate + Ammonia (R00996, EC 4.3.1.19). Catalysed by threonine dehydratase: Srr (124408096).
L-Methionine => S-Adenosyl-L-methionine. Orthophosphate + Diphosphate + S-Adenosyl-L-methionine <=> ATP + L-Methionine + H2O (R00177, EC 2.5.1.6). Catalysed by S-adenosylmethionine synthetase: Sam-S (124407068).
N-Acetylornithine => L-Ornithine. N-Acetylornithine + H2O <=> Acetate + L-Ornithine (R00669, EC 3.5.1.14). Catalysed by aminoacylase: 124409209.
L-Arginine => L-Ornithine + Urea. L-Arginine + H2O <=> L-Ornithine + Urea (R00551, EC 3.5.3.1). Catalysed by arginase: arg (124412878).
D-Fructose 6-phosphate <=> D-Fructose 1,6-bisphosphate. ATP + D-Fructose 6-phosphate <=> ADP + D-Fructose 1,6-bisphosphate (R00756, EC 2.7.1.11). Catalysed by 6-phosphofructokinase 1: Pfk (124405712).
D-Fructose 1,6-bisphosphate <=> D-Glyceraldehyde 3-phosphate. D-Fructose 1,6-bisphosphate <=> Glycerone phosphate + D-Glyceraldehyde 3-phosphate (R01068, EC 4.1.2.13). Catalysed by fructose-bisphosphate aldolase, class I: 124406431, 124406525.
Phenylpyruvate => L-Phenylalanine. L-Phenylalanine + 2-Oxoglutarate <=> Phenylpyruvate + L-Glutamate (R00694, EC 2.6.1.1). Catalysed by aspartate aminotransferase, cytoplasmic: Got1 (124409662); aspartate aminotransferase, mitochondrial: Got2 (124404857), 124411227, 124411228.
3-(4-Hydroxyphenyl)pyruvate => L-Tyrosine. L-Tyrosine + 2-Oxoglutarate <=> 3-(4-Hydroxyphenyl)pyruvate + L-Glutamate (R00734, EC 2.6.1.1). Catalysed by aspartate aminotransferase, cytoplasmic: Got1; aspartate aminotransferase, mitochondrial: Got2, 124411227, 124411228.
D-Ribose 5-phosphate => 5-Phospho-alpha-D-ribose 1-diphosphate. ATP + D-Ribose 5-phosphate <=> AMP + 5-Phospho-alpha-D-ribose 1-diphosphate (R01049, EC 2.7.6.1). Catalysed by ribose-phosphate pyrophosphokinase: Prps (124404994).
Pyruvate => Oxaloacetate. ATP + Pyruvate + HCO3- <=> ADP + Orthophosphate + Oxaloacetate (R00344, EC 6.4.1.1). Catalysed by pyruvate carboxylase: PCB (124413442).
L-Aspartate <=> Oxaloacetate. L-Aspartate + 2-Oxoglutarate <=> Oxaloacetate + L-Glutamate (R00355, EC 2.6.1.1). Catalysed by aspartate aminotransferase, cytoplasmic: Got1; aspartate aminotransferase, mitochondrial: Got2, 124411227, 124411228.
L-Aspartate => L-Asparagine. ATP + L-Aspartate + L-Glutamine + H2O <=> AMP + Diphosphate + L-Asparagine + L-Glutamate (R00578, EC 6.3.5.4). Catalysed by asparagine synthase (glutamine-hydrolysing): AsnS (124409826).
L-Glutamate => L-Glutamine. ATP + L-Glutamate + Ammonia <=> ADP + Orthophosphate + L-Glutamine (R00253, EC 6.3.1.2). Catalysed by glutamine synthetase: Gs2 (124414134).
L-Threonine <=> Glycine. L-Threonine <=> Glycine + Acetaldehyde (R00751, EC 4.1.2.48). Catalysed by threonine aldolase: 124404018.
Glycine <=> L-Serine. 5,10-Methylenetetrahydrofolate + Glycine + H2O <=> Tetrahydrofolate + L-Serine (R00945, EC 2.1.2.1). Catalysed by glycine hydroxymethyltransferase: Shmt (124404090).
L-Serine => Pyruvate. L-Serine <=> Pyruvate + Ammonia (R00220, EC 4.3.1.19). Catalysed by threonine dehydratase: Srr.
2-Oxoglutarate <=> L-Glutamate. L-Alanine + 2-Oxoglutarate <=> Pyruvate + L-Glutamate (R00258, EC 2.6.1.2). Catalysed by alanine transaminase: 124406663.
(S)-1-Pyrroline-5-carboxylate => L-Proline. L-Proline + NAD+ <=> (S)-1-Pyrroline-5-carboxylate + NADH + H+ (R01248, EC 1.5.1.2). Catalysed by pyrroline-5-carboxylate reductase: 124408018, 124411314.
L-Phenylalanine => L-Tyrosine. Tetrahydrobiopterin + L-Phenylalanine + Oxygen <=> Dihydrobiopterin + L-Tyrosine + H2O (R01795, EC 1.14.16.1). Catalysed by phenylalanine-4-hydroxylase: Hn (124404608).
L-Leucine <=> 4-Methyl-2-oxopentanoate. L-Leucine + 2-Oxoglutarate <=> 4-Methyl-2-oxopentanoate + L-Glutamate (R01090, EC 2.6.1.42). Catalysed by branched-chain amino acid aminotransferase: Bcat.

[Other genes on the map]
124416509: glutamate synthase [NADH] isoform X1 [K00264; EC 1.4.1.14]

[Modules complete in this genome]
Cysteine biosynthesis, homocysteine + serine => cysteine (M00338)
Citrate cycle, first carbon oxidation, oxaloacetate => 2-oxoglutarate (M00010)
Glycolysis, core module involving three-carbon compounds (M00002)
PRPP biosynthesis, ribose-5P => PRPP (M00005)
Pentose phosphate pathway, non-oxidative phase, fructose-6P => ribose-5P (M00007)
Proline biosynthesis, glutamate => proline (M00015)
